Alternate Carbon Metabolism in Actinomyces odontolyticus ATCC 17982
Subsystem of EMBL GEMs Actinomyces odontolyticus ATCC 17982, a genome-scale metabolic model of Actinomyces odontolyticus ATCC 17982. It holds 76 reactions and 53 genes.
The model file names no subsystems; reactions are grouped by the subsystem or pathway that their identifiers have in BiGG, VMH, KEGG or MetaCyc, so a group may be only a fragment of its pathway.

1. S-Propane-1,2-diol facilitated transport
   (S)-Propane-1,2-diol [extracellular space] <-> (S)-Propane-1,2-diol [cytosol]

2. Arabinose-5-phosphate isomerase, EC 5.3.1.13
   D-Ribulose 5-phosphate <-> D-Arabinose 5-phosphate  (cytosol)

3. Alpha-amylase
   1,4-alpha-D-glucan -> Maltohexaose  (cytosol)
   Genes: WP_003790243.1

4. Amylomaltase (maltohexaose), EC 2.4.1.25
   Maltose + Maltohexaose -> D-Glucose + Maltoheptaose  (cytosol)
   Genes: WP_003792870.1

5. Xylose isomerase, EC 5.3.1.5
   D-Glucose <-> D-Fructose  (cytosol)
   Genes: WP_003791269.1

6. Hexokinase (D-fructose:ATP), EC 2.7.1.4
   ATP + D-Fructose -> ADP + D-Fructose 6-phosphate + H+  (cytosol)
   Genes: WP_003790285.1 or WP_003792584.1

7. D-fructose 6-phosphate phosphatase
   D-Fructose 6-phosphate + H2O -> D-Fructose + Phosphate  (cytosol)
   Genes: WP_003791563.1

8. Mannose-6-phosphate isomerase, EC 5.3.1.8
   D-Mannose 6-phosphate <-> D-Fructose 6-phosphate  (cytosol)
   Genes: WP_003793050.1 or WP_003793453.1

9. Sorbitol-6-phosphate dehydrogenase, EC 1.1.1.140
   Nicotinamide adenine dinucleotide + D-Sorbitol 6-phosphate <-> D-Fructose 6-phosphate + H+ + Nicotinamide adenine dinucleotide - reduced  (cytosol)
   Genes: WP_003792310.1

10. Maltodextrin glucosidase (maltoheptaose), EC 3.2.1.20
   H2O + Maltoheptaose -> D-Glucose + Maltohexaose  (cytosol)
   Genes: WP_003792190.1

11. Maltodextrin glucosidase (maltohexaose), EC 3.2.1.20
   H2O + Maltohexaose -> D-Glucose + Maltopentaose  (cytosol)
   Genes: WP_003792190.1

12. Amylomaltase (maltopentaose), EC 2.4.1.25
   Maltose + Maltopentaose -> D-Glucose + Maltohexaose  (cytosol)
   Genes: WP_003792870.1

13. Maltodextrin phosphorylase (maltohexaose), EC 2.4.1.1
   Maltohexaose + Phosphate <-> D-Glucose 1-phosphate + Maltopentaose  (cytosol)
   Genes: WP_003793412.1

14. Maltodextrin phosphorylase (maltopentaose), EC 2.4.1.1
   Maltopentaose + Phosphate <-> D-Glucose 1-phosphate + Maltotetraose  (cytosol)
   Genes: WP_003793412.1

15. Maltodextrin phosphorylase (maltoheptaose), EC 2.4.1.1
   Maltoheptaose + Phosphate <-> D-Glucose 1-phosphate + Maltohexaose  (cytosol)
   Genes: WP_003793412.1

16. Phosphoglucomutase, EC 5.4.2.5
   D-Glucose 1-phosphate <-> D-Glucose 6-phosphate  (cytosol)
   Genes: WP_003790544.1 or WP_003791056.1

17. Alpha,alpha-trehalose-phosphate synthase (UDP-forming), EC 2.4.1.15
   D-Glucose 6-phosphate + UDPglucose -> H+ + Alpha,alpha'-Trehalose 6-phosphate + UDP  (cytosol)

18. Trehalose-6-phosphate hydrolase, EC 3.2.1.93
   H2O + Alpha,alpha'-Trehalose 6-phosphate -> D-Glucose 6-phosphate + D-Glucose  (cytosol)
   Genes: WP_003792190.1 or WP_003792913.1

19. Amylomaltase (maltotetraose), EC 2.4.1.25
   Maltose + Maltotetraose -> D-Glucose + Maltopentaose  (cytosol)
   Genes: WP_003792870.1

20. Maltodextrin glucosidase (maltopentaose), EC 3.2.1.74
   H2O + Maltopentaose -> D-Glucose + Maltotetraose  (cytosol)
   Genes: WP_003792190.1

21. Maltodextrin glucosidase (maltotetraose)
   H2O + Maltotetraose -> D-Glucose + Maltotriose  (cytosol)
   Genes: WP_003792190.1

22. Amylomaltase (maltotriose), EC 2.4.1.25
   Maltose + Maltotriose -> D-Glucose + Maltotetraose  (cytosol)
   Genes: WP_003792870.1

23. Maltodextrin glucosidase (maltotriose), EC 3.2.1.20
   H2O + Maltotriose -> D-Glucose + Maltose  (cytosol)
   Genes: WP_003792190.1

24. Maltose trehalose isomerase, EC 5.4.99.16
   Trehalose <-> Maltose  (cytosol)

25. N-Acetylneuraminate lyase, EC 4.1.3.3
   N-Acetylneuraminate -> N-Acetyl-D-mannosamine + Pyruvate  (cytosol)

26. N-acetyl-D-mannosamine kinase, EC 2.7.1.60
   N-Acetyl-D-mannosamine + ATP -> N-Acetyl-D-mannosamine 6-phosphate + ADP + H+  (cytosol)
   Genes: WP_003791263.1

27. N-acetylmannosamine 6-phosphate epimerase, EC 5.1.3.9
   N-Acetyl-D-mannosamine 6-phosphate <-> N-Acetyl-D-glucosamine 6-phosphate  (cytosol)
   Genes: WP_003792266.1

28. N-acetylglucosamine-6-phosphate deacetylase, EC 3.5.1.25
   N-Acetyl-D-glucosamine 6-phosphate + H2O -> Acetate + D-Glucosamine 6-phosphate  (cytosol)
   Genes: WP_003792921.1

29. Glucosamine-6-phosphate deaminase, EC 3.5.99.6
   D-Glucosamine 6-phosphate + H2O -> D-Fructose 6-phosphate + Ammonium  (cytosol)
   Genes: WP_003790034.1 or WP_003792215.1

30. Alcohol dehydrogenase (glycerol), EC 1.1.1.72
   D-Glyceraldehyde + H+ + Nicotinamide adenine dinucleotide - reduced <-> Glycerol + Nicotinamide adenine dinucleotide  (cytosol)
   Genes: WP_003790853.1

31. Glycerol kinase, EC 2.7.1.30
   ATP + Glycerol -> ADP + Glycerol 3-phosphate + H+  (cytosol)
   Genes: WP_003790702.1

32. Glycerol-3-phosphatase, EC 3.1.3.21
   Glycerol 3-phosphate + H2O -> Glycerol + Phosphate  (cytosol)
   Genes: WP_003791563.1

33. L-fucose isomerase, EC 5.3.1.3
   D Arabinose <-> D-Ribulose  (cytosol)
   Genes: WP_003792300.1

34. L-arabinose isomerase, EC 5.3.1.4
   L-Arabinose <-> L-Ribulose  (cytosol)

35. L-ribulokinase (L-ribulose), EC 2.7.1.16
   ATP + L-Ribulose -> ADP + H+ + L-Ribulose 5-phosphate  (cytosol)
   Genes: WP_003791189.1

36. L-ribulose-phosphate 4-epimerase, EC 5.1.3.4
   L-Ribulose 5-phosphate <-> D-Xylulose 5-phosphate  (cytosol)

37. 3,5-cyclic-nucleotide phosphodiesterase
   H2O + Cyclic diguanosine monophosphate -> H+ + 5-Phosphoguanylyl(3->5)guanosine  (cytosol)
   Genes: WP_003790734.1 or WP_003791043.1 or WP_003791523.1

38. Deoxyribokinase, EC 2.7.1.15
   ATP + Deoxyribose -> 2-Deoxy-D-ribose 5-phosphate + ADP + H+  (cytosol)
   Genes: WP_003791729.1 or WP_003792173.1

39. Deoxyribose-phosphate aldolase, EC 4.1.2.4
   2-Deoxy-D-ribose 5-phosphate -> Acetaldehyde + Glyceraldehyde 3-phosphate  (cytosol)
   Genes: WP_003790436.1

40. Tagatose-bisphosphate aldolase, EC 4.1.2.40
   D-Tagatose 1,6-biphosphate <-> Dihydroxyacetone phosphate + Glyceraldehyde 3-phosphate  (cytosol)

41. L-fuculose 1-phosphate aldolase, EC 4.1.2.17
   L-Fuculose 1-phosphate <-> Dihydroxyacetone phosphate + L-Lactaldehyde  (cytosol)

42. Rhamnulose-1-phosphate aldolase, EC 4.1.2.19
   L-Rhamnulose 1-phosphate <-> Dihydroxyacetone phosphate + L-Lactaldehyde  (cytosol)

43. Lactaldehyde dehydrogenase, EC 1.2.1.22
   H2O + L-Lactaldehyde + Nicotinamide adenine dinucleotide -> 2 H+ + L-Lactate + Nicotinamide adenine dinucleotide - reduced  (cytosol)

44. L-fucose isomerase, EC 5.3.1.3
   L-Fucose <-> L-fuculose  (cytosol)
   Genes: WP_003792300.1

45. L-fuculokinase, EC 2.7.1.51
   ATP + L-fuculose -> ADP + L-Fuculose 1-phosphate + H+  (cytosol)

46. Beta-fructofuranosidase, EC 3.2.1.26
   H2O + Sucrose 6-phosphate -> D-Fructose + D-Glucose 6-phosphate  (cytosol)
   Genes: WP_003793625.1

47. Fructose-1-phosphate kinase, EC 2.7.1.56
   ATP + D-Fructose 1-phosphate -> ADP + D-Fructose 1,6-bisphosphate + H+  (cytosol)
   Genes: WP_003792217.1

48. Aldose-1-epimerase, EC 5.1.3.3
   Beta D-Galactose -> D-Galactose  (periplasm)
   Genes: WP_003790372.1

49. A-galactosidase (melibiose), EC 3.2.1.22
   H2O + Melibiose -> D-Galactose + D-Glucose  (cytosol)
   Genes: WP_003792230.1

50. Galactokinase, EC 2.7.1.6
   ATP + D-Galactose <-> ADP + Alpha-D-Galactose 1-phosphate + H+  (cytosol)
   Genes: WP_003790326.1

51. Galactitol-1-phosphate dehydrogenase, EC 1.1.1.251, 1.1.1.
   Galactitol 1-phosphate + Nicotinamide adenine dinucleotide <-> H+ + Nicotinamide adenine dinucleotide - reduced + D-Tagatose 6-phosphate  (cytosol)
   Genes: WP_003792357.1

52. Phosphofructokinase, EC 2.7.1.56
   ATP + D-Tagatose 6-phosphate -> ADP + H+ + D-Tagatose 1,6-biphosphate  (cytosol)
   Genes: WP_003790402.1

53. Ketoinositol reductase
   Myo-Inositol + Nicotinamide adenine dinucleotide phosphate <-> H+ + Nicotinamide adenine dinucleotide phosphate - reduced + 2-Inosose  (cytosol)
   Genes: WP_003793372.1

54. B-galactosidase, EC 3.2.1.23
   H2O + Lactose -> D-Galactose + D-Glucose  (cytosol)
   Genes: WP_003790531.1 or WP_003792996.1

55. Methylmalonyl-CoA mutase, EC 5.4.99.2
   Succinyl-CoA -> (R)-Methylmalonyl-CoA  (cytosol)
   Genes: WP_003790540.1

56. Methylmalonyl-CoA epimerase, EC 5.1.99.1
   (R)-Methylmalonyl-CoA <-> (S)-Methylmalonyl-CoA  (cytosol)

57. Methylmalonyl-CoA decarboxylase, EC 4.1.1.9
   H+ + (S)-Methylmalonyl-CoA -> CO2 + Propanoyl-CoA  (cytosol)

58. Pyruvate synthase
   2-Oxobutanoate + Coenzyme A + Ferredoxin (oxidized form 4:2) <-> CO2 + H+ + Propanoyl-CoA + Ferredoxin (reduced form 4:2)  (cytosol)

59. 3-methyl-2-oxobutanoate dehydrogenase (ferredoxin)
   3-Methyl-2-oxobutanoate + Coenzyme A + Ferredoxin (oxidized form 4:2) <-> CO2 + H+ + Isobutyryl-CoA + Ferredoxin (reduced form 4:2)  (cytosol)

60. Phosphate acetyltransferase, EC 2.3.1.8
   Phosphate + Propanoyl-CoA -> Coenzyme A + Propanoyl phosphate  (cytosol)
   Genes: WP_003790407.1

61. Propionate kinase, EC 2.7.2.15
   ADP + Propanoyl phosphate <-> ATP + Propionate (n-C3:0)  (cytosol)
   Genes: WP_003790408.1

62. Acetate-CoA ligase (ADP-forming), EC 6.2.1.13
   ATP + Coenzyme A + Propionate (n-C3:0) -> ADP + Phosphate + Propanoyl-CoA  (cytosol)

63. 2-Oxobutanoate formate lyase, EC 2.3.1.54
   2-Oxobutanoate + Coenzyme A -> Formate + Propanoyl-CoA  (cytosol)
   Genes: WP_003792949.1 or (WP_003792949.1 and WP_003792951.1)

64. Phosphoglycolate phosphatase, EC 3.1.3.18
   2-Phosphoglycolate + H2O -> Glycolate + Phosphate  (cytosol)
   Genes: WP_081445795.1

65. Phosphomannomutase, EC 5.4.2.8
   D-Mannose 1-phosphate <-> D-Mannose 6-phosphate  (cytosol)
   Genes: WP_003790544.1 or WP_034511779.1

66. Mannose 6-phosphate phosphatase
   H2O + D-Mannose 6-phosphate -> D-Mannose + Phosphate  (cytosol)
   Genes: WP_003791563.1 or WP_050749183.1

67. Hexokinase (D-mannose:ATP), EC 2.7.1.7
   ATP + D-Mannose -> ADP + H+ + D-Mannose 6-phosphate  (cytosol)

68. L-rhamnose isomerase, EC 5.3.1.14
   L-Rhamnose <-> L-Rhamnulose  (cytosol)
   Genes: WP_003791282.1

69. Rhamnulokinase, EC 2.7.1.5
   ATP + L-Rhamnulose -> ADP + H+ + L-Rhamnulose 1-phosphate  (cytosol)
   Genes: WP_003791279.1 or WP_003792301.1

70. Sucrose hydrolyzing enzyme, EC 3.2.1.48
   H2O + Sucrose -> D-Fructose + D-Glucose  (cytosol)
   Genes: WP_003792190.1

71. Tartronate semialdehyde reductase, EC 1.1.1.60
   2-Hydroxy-3-oxopropanoate + H+ + Nicotinamide adenine dinucleotide - reduced <-> (R)-Glycerate + Nicotinamide adenine dinucleotide  (cytosol)

72. UDPglucose 4-epimerase, EC 5.1.3.2
   UDPglucose <-> UDPgalactose  (cytosol)
   Genes: WP_003790188.1 or WP_003793337.1

73. Xylose isomerase, EC 5.3.1.5
   D-Xylose <-> D-Xylulose  (cytosol)
   Genes: WP_003791269.1

74. Xylulokinase, EC 2.7.1.17
   ATP + D-Xylulose -> ADP + H+ + D-Xylulose 5-phosphate  (cytosol)
   Genes: WP_003791270.1

75. Ribose 5-phosphate phosphatase
   H2O + Alpha-D-Ribose 5-phosphate -> Phosphate + D-Ribose  (cytosol)
   Genes: WP_003791563.1

76. Ribokinase, EC 2.7.1.15
   ATP + D-Ribose -> ADP + H+ + Alpha-D-Ribose 5-phosphate  (cytosol)
   Genes: WP_003791729.1 or WP_003792173.1

Genes: WP_003790243.1, WP_003792921.1, WP_003790853.1, WP_003792870.1, WP_003792266.1, WP_003791263.1, WP_003792300.1, WP_003790734.1, WP_003791043.1, WP_003791523.1, WP_003791729.1, WP_003792173.1, WP_003790436.1, WP_003791563.1, WP_003793625.1, WP_003792217.1, WP_003790034.1, WP_003792215.1, WP_003790326.1, WP_003790372.1, WP_003792230.1, WP_003792357.1, WP_003790702.1, WP_003790285.1, WP_003792584.1, WP_003793372.1, WP_003790531.1, WP_003792996.1, WP_003793050.1, WP_003793453.1, WP_003792190.1, WP_003793412.1, WP_003790540.1, WP_050749183.1, WP_003792949.1, WP_003792951.1, WP_003790402.1, WP_081445795.1, WP_003790544.1, WP_003791056.1, WP_034511779.1, WP_003790408.1, WP_003790407.1, WP_003791189.1, WP_003791282.1, WP_003791279.1, WP_003792301.1, WP_003792310.1, WP_003792913.1, WP_003790188.1, WP_003793337.1, WP_003791269.1, WP_003791270.1